AGORA2 Streptococcus oralis SK10: Pyrimidine catabolism
Organism: Streptococcus oralis SK10
15 reactions and 17 genes.

1. ATP:2-deoxy-5-hydroxymethylcytidine-5-diphosphate phosphotransferase
   2-Deoxy-5-hydroxymethylcytidine-5-diphosphate + ATP <-> 2-Deoxy-5-hydroxymethylcytidine-5-triphosphate + ADP  (cytosol)
   Genes: WP_000438309.1

2. dCMP deaminase irreversible
   dCMP + H2O + H+ -> dUMP + Ammonium  (cytosol)
   Genes: HMPREF1113_RS11720

3. 5-Nucleotidase (dUMP), EC 3.1.3.5, 3.1.3.89
   dUMP + H2O -> Deoxyuridine + phosphate  (cytosol)
   Genes: HMPREF1113_RS07420

4. dCTP aminohydrolase (dUMP-forming)
   dCTP + 2 H2O -> dUMP + Ammonium + Diphosphate  (cytosol)
   Genes: WP_000246111.1 or HMPREF1113_RS10590 or WP_000382004.1

5. DUTP Diphosphatase, EC 3.6.1.-, 3.6.1.23, 3.6.1.9
   dUTP + H2O -> dUMP + H+ + Diphosphate  (cytosol)
   Genes: (WP_000701998.1 or HMPREF1113_RS02675) or (WP_000273570.1 or HMPREF1113_RS02640)

6. 5-Nucleotidase (UMP), EC 3.1.3.5
   H2O + UMP -> phosphate + Uridine  (cytosol)
   Genes: HMPREF1113_RS07420

7. Pyrimidine-Nucleoside Phosphorylase (Uracil), EC 2.4.2.2, 2.4.2.3
   phosphate + Uridine <-> alpha-D-Ribose 1-phosphate + uracil  (cytosol)
   Genes: (HMPREF1113_RS10600 or WP_001202930.1) or (HMPREF1113_RS03290 or HMPREF1113_RS11245)

8. pyrimidine nucleoside phosphorylase cytosine, EC 2.4.2.2
   cytosine + alpha-D-Ribose 1-phosphate <-> Cytidine + phosphate  (cytosol)
   Genes: WP_001202930.1 or HMPREF1113_RS10600

9. Cytidine Deaminase, EC 3.5.4.5
   Cytidine + H2O + H+ -> Ammonium + Uridine  (cytosol)
   Genes: (WP_000246111.1 or HMPREF1113_RS10590 or WP_000382004.1) or HMPREF1113_RS09040

10. 5-Nucleotidase (dCMP), EC 3.1.3.5, 3.1.3.89
   dCMP + H2O -> Deoxycytidine + phosphate  (cytosol)
   Genes: HMPREF1113_RS07420

11. Deoxycytidine Deaminase, EC 3.5.4.5
   Deoxycytidine + H2O + H+ -> Deoxyuridine + Ammonium  (cytosol)
   Genes: (HMPREF1113_RS10590 or WP_000246111.1 or WP_000382004.1) or HMPREF1113_RS09040

12. 5-Nucleotidase (CMP), EC 3.1.3.5, 3.1.3.91
   CMP + H2O -> Cytidine + phosphate  (cytosol)
   Genes: HMPREF1113_RS07420

13. 5-Nucleotidase (dTMP), EC 3.1.3.35, 3.1.3.5, 3.1.3.89
   dTMP + H2O -> phosphate + Thymidine  (cytosol)
   Genes: HMPREF1113_RS07420

14. 5, 6-Dihydrouracil:NAD+ Oxidoreductase, EC 1.3.1.1
   5,6-dihydrouracil + NAD+ -> H+ + NADH + uracil  (cytosol)
   Genes: HMPREF1113_RS10870 or WP_001140470.1

15. 5, 6-Dihydrothymine:NAD+ Oxidoreductase, EC 1.3.1.1
   H+ + NADH + Thymine -> 5,6-dihydrothymine + NAD+  (cytosol)
   Genes: WP_001140470.1 or HMPREF1113_RS10870